Sulfur cycle - Chaetura pelagica (chimney swift)
KEGG pathway cpea01320
Organism: Chaetura pelagica (chimney swift) (Eukaryotes > Animals > Birds > other Neoaves)
Projected from a reference pathway through KEGG orthologs, so not all of it need apply to this organism.
Class: Pathway map

Sulfur is one of the six most common chemical elements CHNOPS that constitute living organisms. This map shows a biogeochemical cycle of sulfur compounds and how different microorganisms are responsible for chemical transformations under different environments including atmospheric, hydrospheric and lithospheric environments. Details of chemical reactions and responsible enzymes are shown in map00920 for Sulfur metabolism. Here chemical transformations are represented by KEGG modules, including sulfur reduction from elemental sulfur to hydrogen sulfide by sulfur-reducing bacteria and archaea, sulfide oxidation from hydrogen sulfide to elemental sulfur by sulfur-oxidizing phototrophs, sulfur oxidataion from thiosulfate to sulfate by sulfur-oxidizing chemotrophs, dissimilatory sulfate reduction by sulfate-reducing bacteria and archaea, and assimilatory sulfate reduction by both prokaryotes and eukaryotes excluding animals.

Reactions
* Sulfate => Adenylyl sulfate. ATP + Sulfate <=> Diphosphate + Adenylyl sulfate (R00529, EC 2.7.7.4). Catalysed by 3'-phosphoadenosine 5'-phosphosulfate synthase: PAPSS1 (104394494), PAPSS2 (104397764).
* Adenylyl sulfate => 3'-Phosphoadenylyl sulfate. ATP + Adenylyl sulfate <=> ADP + 3'-Phosphoadenylyl sulfate (R00509, EC 2.7.1.25). Catalysed by 3'-phosphoadenosine 5'-phosphosulfate synthase: PAPSS1, PAPSS2.
